BA (cumbof/muODE): UMP biosynthesis II
Organism: an organism or community that the file does not name
11 reactions and 8 genes.

reaction | equation | compartment | EC | gene rule | PMID
hydrogen-carbonate:L-glutamine amido-ligase (ADP-forming, carbamate-phosphorylating) | H2O + 2 ATP + L-Glutamine + H2CO3 => Phosphate + 2 H+ + 2 ADP + L-Glutamate + Carbamoylphosphate | cytosol | 6.3.5.5 | AP009256_1_555 and AP009256_1_556 | -
Carbamoyl-phosphate:L-aspartate carbamoyltransferase | Carbamoylphosphate + L-Aspartate <=> Phosphate + H+ + N-Carbamoyl-L-aspartate | cytosol | 2.1.3.2 | AP009256_1_785 | -
(S)-Dihydroorotate amidohydrolase | H2O + S-Dihydroorotate <=> H+ + N-Carbamoyl-L-aspartate | cytosol | 3.5.2.3 | AP009256_1_787 | -
rxn07456 | 2 ATP + NH3 + H2CO3 => Phosphate + 2 H+ + 2 ADP + Carbamoylphosphate | cytosol | 6.3.5.5 | AP009256_1_555 and AP009256_1_556 | -
(S)-dihydroorotate:quinone oxidoreductase | S-Dihydroorotate + Ubiquinone-8 => Orotate + Ubiquinol-8 | cytosol | 1.3.98.1 | - | -
Orotidine-5'-phosphate:diphosphate phospho-alpha-D-ribosyl-transferase | PRPP + Orotate => PPi + H+ + Orotidylic acid | cytosol | 2.4.2.10 | AP009256_1_791 | -
orotidine-5'-phosphate carboxy-lyase (UMP-forming) | H+ + Orotidylic acid => CO2 + UMP | cytosol | 4.1.1.23 | AP009256_1_557 or AP009256_1_788 | -
dihydroorotic acid (menaquinone-8) | S-Dihydroorotate + Menaquinone 8 => Orotate + Menaquinol 8 | cytosol | 1.3.98.1 | AP009256_1_790 | -
5-fluorouridine monophosphate:diphosphate phospho-alpha-D-ribosyl-transferase | PRPP + 5-FU => PPi + 5-Fluorouridine monophosphate | cytosol | 2.4.2.10 | AP009256_1_791 | -
Fumarate dependent DHORD | Fumarate + S-Dihydroorotate => Succinate + Orotate | cytosol | 1.3.98.1 | AP009256_1_790 | -
Dihydroorotate dehydrogenase | O2 + S-Dihydroorotate => H2O2 + Orotate | cytosol | 1.3.98.1 | AP009256_1_790 | -